A KEGG organism pathway
Organism: Prochlorococcus marinus MIT 9312 (Prokaryotes > Bacteria > Cyanobacteriota > Prochlorococcus)
Projected from a reference pathway through KEGG orthologs, so not all of it need apply to this organism.

Reaction sequence 1 (genes listed for only part of it):
1. GTP => 2,5-Diamino-6-(5-phospho-D-ribosylamino)pyrimidin-4(3H)-one. GTP + 4 H2O <=> Formate + 2,5-Diamino-6-(5-phospho-D-ribosylamino)pyrimidin-4(3H)-one + 2 Orthophosphate (R00425, EC 3.5.4.25). Catalysed by 3,4-dihydroxy 2-butanone 4-phosphate synthase / GTP cyclohydrolase II: PMT9312_0907.
2. 2,5-Diamino-6-(5-phospho-D-ribosylamino)pyrimidin-4(3H)-one => 5-Amino-6-(5'-phosphoribosylamino)uracil. 2,5-Diamino-6-(5-phospho-D-ribosylamino)pyrimidin-4(3H)-one + H2O <=> 5-Amino-6-(5'-phosphoribosylamino)uracil + Ammonia (R03459, EC 3.5.4.26). Catalysed by diaminohydroxyphosphoribosylaminopyrimidine deaminase / 5-amino-6-(5-phosphoribosylamino)uracil reductase: PMT9312_1359.
3. 5-Amino-6-(5'-phosphoribosylamino)uracil => 5-Amino-6-(5'-phospho-D-ribitylamino)uracil. 5-Amino-6-(5'-phospho-D-ribitylamino)uracil + NADP+ <=> 5-Amino-6-(5'-phosphoribosylamino)uracil + NADPH + H+ (R03458, EC 1.1.1.193). Catalysed by diaminohydroxyphosphoribosylaminopyrimidine deaminase / 5-amino-6-(5-phosphoribosylamino)uracil reductase: PMT9312_1359.
4. 5-Amino-6-(5'-phospho-D-ribitylamino)uracil => 5-Amino-6-(1-D-ribitylamino)uracil. Reaction R07280. No gene is listed for this step.
5. New starting compound: D-Ribulose 5-phosphate => L-3,4-Dihydroxybutan-2-one 4-phosphate. D-Ribulose 5-phosphate <=> L-3,4-Dihydroxybutan-2-one 4-phosphate + Formate (R07281, EC 4.1.99.12). Catalysed by 3,4-dihydroxy 2-butanone 4-phosphate synthase / GTP cyclohydrolase II: PMT9312_0907.
6. 5-Amino-6-(1-D-ribitylamino)uracil + L-3,4-Dihydroxybutan-2-one 4-phosphate => 6,7-Dimethyl-8-(D-ribityl)lumazine. 5-Amino-6-(1-D-ribitylamino)uracil + L-3,4-Dihydroxybutan-2-one 4-phosphate <=> 6,7-Dimethyl-8-(D-ribityl)lumazine + 2 H2O + Orthophosphate (R04457, EC 2.5.1.78). Catalysed by 6,7-dimethyl-8-ribityllumazine synthase: PMT9312_1735.
7. 6,7-Dimethyl-8-(D-ribityl)lumazine => Riboflavin. 2 6,7-Dimethyl-8-(D-ribityl)lumazine <=> Riboflavin + 5-Amino-6-(1-D-ribitylamino)uracil (R00066, EC 2.5.1.9). Catalysed by riboflavin synthase: PMT9312_0441.
8. Riboflavin => FMN. ATP + Riboflavin <=> ADP + FMN (R00549, EC 2.7.1.26). Catalysed by riboflavin kinase / FMN adenylyltransferase: PMT9312_1367.
9. FMN => FAD. ATP + FMN <=> Diphosphate + FAD (R00161, EC 2.7.7.2). Catalysed by riboflavin kinase / FMN adenylyltransferase: PMT9312_1367.

Further reactions:
  Dimethylallyl diphosphate => Dimethylallyl phosphate. Dimethylallyl diphosphate + H2O <=> Dimethylallyl phosphate + Orthophosphate (R12896, EC 3.6.1.-). Catalysed by ADP-ribose diphosphatase: PMT9312_0288.

This pathway is Riboflavin metabolism - Prochlorococcus marinus MIT 9312.
KEGG pathway pmi00740
Class: Metabolism > Metabolism of cofactors and vitamins
